De Novo Triacylglycerol Biosynthesis TG(20:0/22:0/i-14:0) (SMP0101944, PW102984)

Organism: Mus musculus
Category: Metabolite Pathway / Metabolic
Propagated by homology from SMP0033882

Description
A triglyceride (TG, triacylglycerol, TAG, or triacylglyceride) is an ester derived from glycerol and three fatty acids. Triglycerides are the main constituents of body fat in humans and other animals, as well as vegetable fat. They are also present in the blood to enable the bidirectional transference of adipose fat and blood glucose from the liver, and are a major component of human skin oils (Wikipedia). De novo biosynthesis of triglycerides is also known as the phosphatidic acid pathway, and it is mainly associated with the liver and adipose tissue. All membrane-localized enzymes are coloured dark green in the image. First, dihydroxyacetone phosphate (or glycerone phosphate) from glycolysis is used by the cytosolic enzyme glycerol-3-phosphate dehydrogenase [NAD(+)] to synthesize sn-glycerol 3-phosphate. Second, the mitochondrial outer membrane enzyme glycerol-3-phosphate acyltransferase esterifies an acyl-group to the sn-1 position of sn-glycerol 3-phosphate to form 1-acyl-sn-glycerol 3-phosphate (lysophosphatidic acid or LPA). The next three steps are localized to the endoplasmic reticulum membrane. The enzyme 1-acyl-sn-glycerol-3-phosphate acyltransferase converts LPA into phosphatidic acid (1,2-diacyl-sn-glycerol 3-phosphate) by esterifying an acyl-group to the sn-2 position of the glycerol backbone. Next, magnesium-dependent phosphatidate phosphatase catalyzes the conversion of phosphatidic acid into diacylglycerol. Last, the enzyme diacylglycerol O-acyltransferase synthesizes triacylglycerol from diacylglycerol and a fatty acyl-CoA.

Proteins
Diacylglycerol O-acyltransferase 1 (Dgat1, Q9Z2A7); Glycerol-3-phosphate acyltransferase 1, mitochondrial (Gpam, Q61586); Phosphatidate phosphatase LPIN1 (Lpin1, Q91ZP3); 1-acyl-sn-glycerol-3-phosphate acyltransferase beta (Agpat2, Q8K3K7); Glycerol-3-phosphate dehydrogenase [NAD(+)], cytoplasmic (Gpd1, P13707)

Metabolites
Coenzyme A; DG(20:0/22:0/0:0); Dihydroxyacetone phosphate; Docosanoyl-CoA; Eicosanoyl-CoA; Glycerol 3-phosphate; Hydrogen Ion; Isotetradecanoyl-CoA; LPA(20:0/0:0); NAD; NADH; PA(20:0/22:0); Phosphate; TG(20:0/22:0/i-14:0); Water

Reactions and transport
1. NADH + Dihydroxyacetone phosphate + Hydrogen Ion => NAD + Glycerol 3-phosphate; catalysed by Glycerol-3-phosphate dehydrogenase [NAD(+)], cytoplasmic (Gpd1)
2. Eicosanoyl-CoA + Glycerol 3-phosphate => Coenzyme A + LPA(20:0/0:0); catalysed by Glycerol-3-phosphate acyltransferase 1, mitochondrial (Gpam)
3. Transport: LPA(20:0/0:0) [Mitochondrial Outer Membrane] => LPA(20:0/0:0) [Endoplasmic Reticulum Membrane]
4. LPA(20:0/0:0) + Docosanoyl-CoA => Coenzyme A + PA(20:0/22:0); catalysed by 1-acyl-sn-glycerol-3-phosphate acyltransferase beta (Agpat2)
5. Water + PA(20:0/22:0) => Phosphate + DG(20:0/22:0/0:0); catalysed by Phosphatidate phosphatase LPIN1 (Lpin1)
6. Isotetradecanoyl-CoA + DG(20:0/22:0/0:0) => TG(20:0/22:0/i-14:0) + Coenzyme A; catalysed by Diacylglycerol O-acyltransferase 1 (Dgat1)

Linked pathways
Glycolysis via Dihydroxyacetone phosphate

References
PMID 8944226, PMID 3027100, PMID 3755721, PMID 3015943, PMID 11792863, PMID 11138012, PMID 16141072